One subsystem of C_beijerinckii_791 (DriesClose/Validation-PaRMMoSaHN), a genome-scale metabolic model of an organism or community that the file does not name: 3 reactions and 2 genes.

- S-Adenosyl-L-methionine + Caffeoyl-CoA ⇌ H+ + S-Adenosyl-homocysteine + Feruloyl-CoA in the cytosol. S-Adenosyl-L-methionine:caffeoyl-CoA 3-O-methyltransferase (EC 2.1.1.104), encoded by HFBJIN_06280.
- S-Adenosyl-L-methionine + 5-Hydroxyferuloyl-CoA ⇌ 2 H+ + S-Adenosyl-homocysteine + Sinapoyl-CoA in the cytosol. S-adenosyl-L-methionine:caffeoyl-CoA 3-O-methyltransferase (EC 2.1.1.104), encoded by HFBJIN_06280.
- ATP + CoA + Ferulate → PPi + H+ + AMP + Feruloyl-CoA in the cytosol. Ferulate:CoA ligase (AMP-forming) (EC 6.2.1.34), encoded by HFBJIN_10905.

Subsystem: curcuminoid biosynthesis